A KEGG organism pathway
Organism: Mannheimia haemolytica D174 (Prokaryotes > Bacteria > other Gammaproteobacteria > Mannheimia)
Genes are placed on KEGG's reference pathway by orthology. The organism may not use every step.

## Reaction sequence 1
Step 1: Phosphoenolpyruvate + D-Erythrose 4-phosphate => 2-Dehydro-3-deoxy-D-arabino-heptonate 7-phosphate. Phosphoenolpyruvate + D-Erythrose 4-phosphate + H2O <=> 2-Dehydro-3-deoxy-D-arabino-heptonate 7-phosphate + Orthophosphate (R01826, EC 2.5.1.54). Catalysed by 3-deoxy-7-phosphoheptulonate synthase: J451_02140, J451_04700.
Step 2: 2-Dehydro-3-deoxy-D-arabino-heptonate 7-phosphate => 3-Dehydroquinate. 2-Dehydro-3-deoxy-D-arabino-heptonate 7-phosphate <=> 3-Dehydroquinate + Orthophosphate (R03083, EC 4.2.3.4). Catalysed by 3-dehydroquinate synthase: aroB (J451_04555).
Step 3: 3-Dehydroquinate <=> 3-Dehydroshikimate. 3-Dehydroquinate <=> 3-Dehydroshikimate + H2O (R03084, EC 4.2.1.10). Catalysed by 3-dehydroquinate dehydratase II: J451_09425.
Step 4: 3-Dehydroshikimate <=> Shikimate. Shikimate + NADP+ <=> 3-Dehydroshikimate + NADPH + H+ (R02413, EC 1.1.1.25). Catalysed by shikimate dehydrogenase: J451_05265.
Step 5: Shikimate => Shikimate 3-phosphate. ATP + Shikimate <=> ADP + Shikimate 3-phosphate (R02412, EC 2.7.1.71). Catalysed by shikimate kinase: aroK (J451_04560).
Step 6: Shikimate 3-phosphate <=> 5-O-(1-Carboxyvinyl)-3-phosphoshikimate. Phosphoenolpyruvate + Shikimate 3-phosphate <=> Orthophosphate + 5-O-(1-Carboxyvinyl)-3-phosphoshikimate (R03460, EC 2.5.1.19). Catalysed by 3-phosphoshikimate 1-carboxyvinyltransferase: J451_00210.
Step 7: 5-O-(1-Carboxyvinyl)-3-phosphoshikimate => Chorismate. 5-O-(1-Carboxyvinyl)-3-phosphoshikimate <=> Chorismate + Orthophosphate (R01714, EC 4.2.3.5). Catalysed by chorismate synthase: J451_13485.

## Reaction sequence 2
Step 1: Chorismate => Anthranilate. Chorismate + Ammonia <=> Anthranilate + Pyruvate + H2O (R00985, EC 4.1.3.27). Catalysed by anthranilate synthase component I: J451_11395; anthranilate synthase component II: J451_11390. Alternatively: Chorismate + L-Glutamine <=> Anthranilate + Pyruvate + L-Glutamate (R00986, EC 4.1.3.27). Catalysed by anthranilate synthase component I: J451_11395; anthranilate synthase component II: J451_11390.
Step 2: Anthranilate <=> N-(5-Phospho-D-ribosyl)anthranilate. N-(5-Phospho-D-ribosyl)anthranilate + Diphosphate <=> Anthranilate + 5-Phospho-alpha-D-ribose 1-diphosphate (R01073, EC 2.4.2.18). Catalysed by anthranilate phosphoribosyltransferase: J451_11380.
Step 3: N-(5-Phospho-D-ribosyl)anthranilate <=> 1-(2-Carboxyphenylamino)-1-deoxy-D-ribulose 5-phosphate (R03509, EC 5.3.1.24). Catalysed by indole-3-glycerol phosphate synthase / phosphoribosylanthranilate isomerase: J451_13265.
Step 4: 1-(2-Carboxyphenylamino)-1-deoxy-D-ribulose 5-phosphate <=> Indoleglycerol phosphate. 1-(2-Carboxyphenylamino)-1-deoxy-D-ribulose 5-phosphate <=> Indoleglycerol phosphate + CO2 + H2O (R03508, EC 4.1.1.48). Catalysed by indole-3-glycerol phosphate synthase / phosphoribosylanthranilate isomerase: J451_13265.
Step 5: Indoleglycerol phosphate <=> L-Tryptophan. L-Serine + Indoleglycerol phosphate <=> L-Tryptophan + D-Glyceraldehyde 3-phosphate + H2O (R02722, EC 4.2.1.20). Catalysed by tryptophan synthase alpha chain: J451_02785; tryptophan synthase beta chain: J451_02790.

## Reaction sequence 3
Step 1: Chorismate <=> Prephenate (R01715, EC 5.4.99.5). Catalysed by chorismate mutase / prephenate dehydratase: pheA (J451_11225); chorismate mutase / prephenate dehydrogenase: J451_04695.
Step 2: Prephenate => Phenylpyruvate. Prephenate <=> Phenylpyruvate + H2O + CO2 (R01373, EC 4.2.1.51). Catalysed by chorismate mutase / prephenate dehydratase: pheA.
Step 3: Phenylpyruvate <=> L-Phenylalanine. L-Phenylalanine + 2-Oxoglutarate <=> Phenylpyruvate + L-Glutamate (R00694, EC 2.6.1.1, 2.6.1.9). Catalysed by aspartate aminotransferase: J451_01890; histidinol-phosphate aminotransferase: J451_00205, J451_06015.

## Reaction sequence 4
Step 1: Chorismate <=> Prephenate. Reaction R01715 (pheA, J451_04695), as in step 1 of reaction sequence 3.
Step 2: Prephenate <=> 3-(4-Hydroxyphenyl)pyruvate. Prephenate + NAD+ <=> 3-(4-Hydroxyphenyl)pyruvate + CO2 + NADH + H+ (R01728, EC 1.3.1.12). Catalysed by chorismate mutase / prephenate dehydrogenase: J451_04695.
Step 3: 3-(4-Hydroxyphenyl)pyruvate <=> L-Tyrosine. L-Tyrosine + 2-Oxoglutarate <=> 3-(4-Hydroxyphenyl)pyruvate + L-Glutamate (R00734, EC 2.6.1.1, 2.6.1.9). Catalysed by aspartate aminotransferase: J451_01890; histidinol-phosphate aminotransferase: J451_00205, J451_06015.

## Further reactions
* L-Arogenate => L-Phenylalanine. L-Arogenate <=> L-Phenylalanine + H2O + CO2 (R00691, EC 4.2.1.51). Catalysed by chorismate mutase / prephenate dehydratase: pheA.
* Indoleglycerol phosphate <=> Indole. Indoleglycerol phosphate <=> Indole + D-Glyceraldehyde 3-phosphate (R02340, EC 4.2.1.20). Catalysed by tryptophan synthase alpha chain: J451_02785; tryptophan synthase beta chain: J451_02790.
* Indole => L-Tryptophan. L-Serine + Indole <=> L-Tryptophan + H2O (R00674, EC 4.2.1.20). Catalysed by tryptophan synthase alpha chain: J451_02785; tryptophan synthase beta chain: J451_02790.

This pathway is Phenylalanine, tyrosine and tryptophan biosynthesis - Mannheimia haemolytica D174.
KEGG pathway mhao00400
Class: Metabolism > Amino acid metabolism

## Modules complete in this genome
* Shikimate pathway, phosphoenolpyruvate + erythrose-4P => chorismate (M00022)
* Tryptophan biosynthesis, chorismate => tryptophan (M00023)
